blankName (saracardoso/Metabolic_Models): Fatty acid biosynthesis (unsaturated)
Organism: Homo sapiens
32 reactions and 15 genes.

1. MAR02305, EC 2.3.1.199
   H+ + malonyl-CoA + oleoyl-CoA → 3-oxo-11-cis-eicosenoyl-CoA + CO2 + CoA  (cytosol)
   Genes: ELOVL5 or ELOVL1 or ELOVL4 or ELOVL3 or ELOVL7 or ELOVL6 or ELOVL2
   Evidence: PMID 10970790

2. MAR02307, EC 1.1.1.330
   3-oxo-11-cis-eicosenoyl-CoA + H+ + NADPH → 3(S)-hydroxy-11-cis-eicosenoyl-CoA + NADP+  (cytosol)
   Genes: HSD17B12
   Evidence: PMID 10970790

3. MAR02309, EC 4.2.1.134
   3(S)-hydroxy-11-cis-eicosenoyl-CoA → H2O + trans,cis-2,11-eicosadienoyl-CoA  (cytosol)
   Genes: HACD3 or HIGD2A or HACD1 or HACD4 or HACD2
   Evidence: PMID 10970790

4. MAR02311, EC 1.3.1.93
   H+ + NADPH + trans,cis-2,11-eicosadienoyl-CoA → (11Z)-eicosenoyl-CoA + NADP+  (cytosol)
   Genes: TECR or TECRL
   Evidence: PMID 10970790

5. MAR02315, EC 2.3.1.199
   (11Z)-eicosenoyl-CoA + H+ + malonyl-CoA → 3-oxo-13cis-docosenoyl-CoA + CO2 + CoA  (cytosol)
   Genes: ELOVL5 or ELOVL1 or ELOVL4 or ELOVL3 or ELOVL7 or ELOVL6 or ELOVL2
   Evidence: PMID 10970790

6. MAR02317, EC 1.1.1.330
   3-oxo-13cis-docosenoyl-CoA + H+ + NADPH → 3(S)-hydroxy-13-cis-docosenoyl-CoA + NADP+  (cytosol)
   Genes: HSD17B12
   Evidence: PMID 10970790

7. MAR02319, EC 4.2.1.134
   3(S)-hydroxy-13-cis-docosenoyl-CoA → H2O + trans,cis-2,13-docosadienoyl-CoA  (cytosol)
   Genes: HACD3 or HIGD2A or HACD1 or HACD4 or HACD2
   Evidence: PMID 10970790

8. MAR02321, EC 1.3.1.93
   H+ + NADPH + trans,cis-2,13-docosadienoyl-CoA → (13Z)-docosenoyl-CoA + NADP+  (cytosol)
   Genes: TECR or TECRL
   Evidence: PMID 10970790

9. MAR02324, EC 2.3.1.199
   (13Z)-docosenoyl-CoA + H+ + malonyl-CoA → 3-oxo-cis-15-tetracosaenoyl-CoA + CO2 + CoA  (cytosol)
   Genes: ELOVL5 or ELOVL1 or ELOVL4 or ELOVL3 or ELOVL7 or ELOVL6 or ELOVL2
   Evidence: PMID 10970790

10. MAR02326, EC 1.1.1.330
   3-oxo-cis-15-tetracosaenoyl-CoA + H+ + NADPH → 3(S)-hydroxy-cis-15-tetracosaenoyl-CoA + NADP+  (cytosol)
   Genes: HSD17B12
   Evidence: PMID 10970790

11. MAR02328, EC 4.2.1.134
   3(S)-hydroxy-cis-15-tetracosaenoyl-CoA → H2O + trans,cis-2,15-tetracosadienoyl-CoA  (cytosol)
   Genes: HACD3 or HIGD2A or HACD1 or HACD4 or HACD2
   Evidence: PMID 10970790

12. MAR02330, EC 1.3.1.93
   H+ + NADPH + trans,cis-2,15-tetracosadienoyl-CoA → (15Z)-tetracosenoyl-CoA + NADP+  (cytosol)
   Genes: TECR or TECRL
   Evidence: PMID 10970790

13. MAR02332, EC 2.3.1.199
   (15Z)-tetracosenoyl-CoA + H+ + malonyl-CoA → 3-oxo-hexacosenoyl-CoA + CO2 + CoA  (cytosol)
   Genes: ELOVL5 or ELOVL1 or ELOVL4 or ELOVL3 or ELOVL7 or ELOVL6 or ELOVL2
   Evidence: PMID 10970790

14. MAR02334, EC 1.1.1.330
   3-oxo-hexacosenoyl-CoA + H+ + NADPH → 3(S)-hydroxy-hexacosenoyl-CoA + NADP+  (cytosol)
   Genes: HSD17B12
   Evidence: PMID 10970790

15. MAR02336, EC 4.2.1.134
   3(S)-hydroxy-hexacosenoyl-CoA → H2O + trans,cis-2,17-hexacosadienoyl-CoA  (cytosol)
   Genes: HACD3 or HIGD2A or HACD1 or HACD4 or HACD2
   Evidence: PMID 10970790

16. MAR02338, EC 1.3.1.93
   H+ + NADPH + trans,cis-2,17-hexacosadienoyl-CoA → hexacosenoyl-CoA + NADP+  (cytosol)
   Genes: TECR or TECRL
   Evidence: PMID 10970790

17. MAR02342, EC 2.3.1.199
   cis-vaccenoyl-CoA + H+ + malonyl-CoA → 3-oxo-13-cis-eicosenoyl-CoA + CO2 + CoA  (cytosol)
   Genes: ELOVL5 or ELOVL1 or ELOVL4 or ELOVL3 or ELOVL7 or ELOVL6 or ELOVL2
   Evidence: PMID 10970790

18. MAR02343, EC 1.1.1.330
   3-oxo-13-cis-eicosenoyl-CoA + H+ + NADPH → 3(S)-hydroxy-13-cis-eicosenoyl-CoA + NADP+  (cytosol)
   Genes: HSD17B12
   Evidence: PMID 10970790

19. MAR02344, EC 4.2.1.134
   3(S)-hydroxy-13-cis-eicosenoyl-CoA → H2O + trans,cis-2,13-eicosadienoyl-CoA  (cytosol)
   Genes: HACD3 or HIGD2A or HACD1 or HACD4 or HACD2
   Evidence: PMID 10970790

20. MAR02345, EC 1.3.1.93
   H+ + NADPH + trans,cis-2,13-eicosadienoyl-CoA → (13Z)-eicosenoyl-CoA + NADP+  (cytosol)
   Genes: TECR or TECRL
   Evidence: PMID 10970790

21. MAR02347, EC 2.3.1.199
   (7Z)-octadecenoyl-CoA + H+ + malonyl-CoA → 3-oxo-9-cis-eicosenoyl-CoA + CO2 + CoA  (cytosol)
   Genes: ELOVL5 or ELOVL1 or ELOVL4 or ELOVL3 or ELOVL7 or ELOVL6 or ELOVL2
   Evidence: PMID 10970790

22. MAR02348, EC 1.1.1.330
   3-oxo-9-cis-eicosenoyl-CoA + H+ + NADPH → 3(S)-hydroxy-9-cis-eicosenoyl-CoA + NADP+  (cytosol)
   Genes: HSD17B12
   Evidence: PMID 10970790

23. MAR02349, EC 4.2.1.134
   3(S)-hydroxy-9-cis-eicosenoyl-CoA → H2O + trans,cis-2,9-eicosadienoyl-CoA  (cytosol)
   Genes: HACD3 or HIGD2A or HACD1 or HACD4 or HACD2
   Evidence: PMID 10970790

24. MAR02350, EC 1.3.1.93
   H+ + NADPH + trans,cis-2,9-eicosadienoyl-CoA → 9-eicosenoyl-CoA + NADP+  (cytosol)
   Genes: TECR or TECRL
   Evidence: PMID 10970790

25. MAR02353, EC 2.3.1.199
   9-eicosenoyl-CoA + H+ + malonyl-CoA → 3-oxo-11cis-docosenoyl-CoA + CO2 + CoA  (cytosol)
   Genes: ELOVL5 or ELOVL1 or ELOVL4 or ELOVL3 or ELOVL7 or ELOVL6 or ELOVL2
   Evidence: PMID 10970790

26. MAR02354, EC 1.1.1.330
   3-oxo-11cis-docosenoyl-CoA + H+ + NADPH → 3(S)-hydroxy-11-cis-docosenoyl-CoA + NADP+  (cytosol)
   Genes: HSD17B12
   Evidence: PMID 10970790

27. MAR02355, EC 4.2.1.134
   3(S)-hydroxy-11-cis-docosenoyl-CoA → H2O + trans,cis-2,11-docosadienoyl-CoA  (cytosol)
   Genes: HACD3 or HIGD2A or HACD1 or HACD4 or HACD2
   Evidence: PMID 10970790

28. MAR02356, EC 1.3.1.93
   H+ + NADPH + trans,cis-2,11-docosadienoyl-CoA → (11Z)-docosenoyl-CoA + NADP+  (cytosol)
   Genes: TECR or TECRL
   Evidence: PMID 10970790

29. MAR02361, EC 2.3.1.199
   (6Z,9Z)-octadecadienoyl-CoA + H+ + malonyl-CoA → 3-oxo-eicosadienoyl-CoA + CO2 + CoA  (cytosol)
   Genes: ELOVL5 or ELOVL1 or ELOVL4 or ELOVL3 or ELOVL7 or ELOVL6 or ELOVL2
   Evidence: PMID 10970790

30. MAR02362, EC 1.1.1.330
   3-oxo-eicosadienoyl-CoA + H+ + NADPH → 3(S)-hydroxy-3-oxo-eicosadienoyl-CoA + NADP+  (cytosol)
   Genes: HSD17B12
   Evidence: PMID 10970790

31. MAR02363, EC 4.2.1.134
   3(S)-hydroxy-3-oxo-eicosadienoyl-CoA → H2O + trans,cis-2,8,11-eicosatrienoyl-CoA  (cytosol)
   Genes: HACD3 or HIGD2A or HACD1 or HACD4 or HACD2
   Evidence: PMID 10970790

32. MAR02364, EC 1.3.1.93
   H+ + NADPH + trans,cis-2,8,11-eicosatrienoyl-CoA → (8Z,11Z)-eicosadienoyl-CoA + NADP+  (cytosol)
   Genes: TECR or TECRL
   Evidence: PMID 10970790

Genes: ELOVL5, ELOVL1, ELOVL4, ELOVL3, ELOVL7, ELOVL6, ELOVL2, HSD17B12, HACD3, HIGD2A, HACD1, HACD4, HACD2, TECR, TECRL